Cardiolipin Biosynthesis CL(14:0/i-15:0/18:2(9Z,11Z)/i-20:0) (SMP0203371)

Organism: Homo sapiens
Category: Metabolic

Summary
Cardiolipin (CL) is an important component of the inner mitochondrial membrane where it constitutes about 20% of the total lipid composition. It is essential for the optimal function of numerous enzymes that are involved in mitochondrial energy metabolism (Wikipedia). Cardiolipin biosynthesis occurs mainly in the mitochondria, but there also exists an alternative synthesis route for CDP-diacylglycerol that takes place in the endoplasmic reticulum. This second route may supplement this pathway. All membrane-localized enzymes are coloured dark green in the image. First, dihydroxyacetone phosphate (or glycerone phosphate) from glycolysis is used by the cytosolic enzyme glycerol-3-phosphate dehydrogenase [NAD(+)] to synthesize sn-glycerol 3-phosphate. Second, the mitochondrial outer membrane enzyme glycerol-3-phosphate acyltransferase esterifies an acyl-group to the sn-1 position of sn-glycerol 3-phosphate to form 1-acyl-sn-glycerol 3-phosphate (lysophosphatidic acid or LPA). Third, the enzyme 1-acyl-sn-glycerol-3-phosphate acyltransferase converts LPA into phosphatidic acid (PA or 1,2-diacyl-sn-glycerol 3-phosphate) by esterifying an acyl-group to the sn-2 position of the glycerol backbone. PA is then transferred to the inner mitochondrial membrane to continue cardiolipin synthesis. Fourth, magnesium-dependent phosphatidate cytidylyltransferase catalyzes the conversion of PA into CDP-diacylglycerol. Fifth, CDP-diacylglycerol--glycerol-3-phosphate 3-phosphatidyltransferase synthesizes phosphatidylglycerophosphate (PGP). Sixth, phosphatidylglycerophosphatase and protein-tyrosine phosphatase dephosphorylates PGP to form phosphatidylglycerol (PG). Last, cardiolipin synthase catalyzes the synthesis of cardiolipin by transferring a phosphatidyl group from a second CDP-diacylglycerol to PG. It requires a divalent metal cation cofactor.

Reactions among these elements
1. Dihydroxyacetone phosphate + NADH => Glycerol 3-phosphate + NAD; enzyme: Glycerol-3-phosphate dehydrogenase [NAD(+)], cytoplasmic (GPD1)
2. Tetradecanoyl-CoA  + Glycerol 3-phosphate => Coenzyme A + LysoPA(14:0/0:0); enzyme: Glycerol-3-phosphate acyltransferase (GPAM), glycerol-3-phosphate acyltransferase

Proteins
Glycerol-3-phosphate dehydrogenase [NAD(+)], cytoplasmic (GPD1, P21695); 1-Acyl-sn-glycerol-3-phosphate acyltransferase epsilon (AGPAT5, Q9NUQ2); Phosphatidate cytidylyltransferase 2 (CDS2, O95674); CDP-diacylglycerol--glycerol-3-phosphate 3-phosphatidyltransferase, mitochondrial (PGS1, Q32NB8); Phosphatidylglycerophosphatase and protein-tyrosine phosphatase 1 (PTPMT1, Q8WUK0); Cardiolipin synthase (CRLS1, Q9UJA2); Glycerol-3-phosphate acyltransferase

Genes in the diagram
GPAM

Metabolites
CDP-DG(18:2(9Z,11Z)/i-20:0); Coenzyme A; Cytidine monophosphate; Cytidine triphosphate; Dihydroxyacetone phosphate; Glycerol 3-phosphate; Hydrogen Ion; Isopentadecanoyl-CoA; LysoPA(14:0/0:0); NAD; NADH; PA(14:0/i-15:0); PG(16:0/16:0); Phosphate; Pyrophosphate; Tetradecanoyl-CoA ; Water

References
PMID 16678169, PMID 21173190, PMID 22409430, PMID 18238778, PMID 24549054, PMID 7772607, PMID 14702039, PMID 17974005